Lysine biosynthesis in Fusobacterium animalis
Subsystem of 76859.52 (emmamglass/PATHGENN), a genome-scale metabolic model of Fusobacterium animalis. It holds 5 reactions and 9 genes.
The model file names no subsystems; reactions are grouped by the subsystem or pathway that their identifiers have in BiGG, VMH, KEGG or MetaCyc, so a group may be only a fragment of its pathway.
The model names genes by KEGG entries, such as ful:C4N20_08565. These are probably homologs, not this organism's own genes.

1. 2-Aminoadipic Aminotransferase (rxn17384_c), EC 2.6.1.39
   2-Oxoglutarate + L-2-Aminoadipate <-> 2-Oxoadipate + L-Glutamate  (cytosol)
   Genes: ful:C4N20_08565 or clj:CLJU_c29430

2. N-Succinyl-LL-2,6-diaminoheptanedioate amidohydrolase (rxn01973_c), EC 3.5.1.18
   N-Succinyl-L-2,6-diaminopimelate + H2O <-> LL-2,6-Diaminopimelate + Succinate  (cytosol)
   Genes: fne:FSDG_00038

3. DAPE (rxn27789_c), EC 5.1.1.7
   LL-2,6-Diaminopimelate <-> meso-2,6-Diaminopimelate  (cytosol)
   Genes: mok:Metok_0134

4. Udp-N-Acetylmuramoyl-L-Alanyl-D-Glutamate:(L)-Meso-2,6-Diaminoheptanedioate Gamma-Ligase (Adp-Forming) (rxn02011_c), EC 6.3.2.13
   ATP + meso-2,6-Diaminopimelate + UDP-N-acetylmuramoyl-L-alanyl-D-glutamate -> UDP-N-acetylmuramoyl-L-alanyl-D-gamma-glutamyl-meso-2-6-diaminopimelate + ADP + Phosphate + H+  (cytosol)
   Genes: fne:FSDG_00234

5. UDP-N-acetylmuramoyl-L-alanyl-D-glutamyl-meso-2,6-diaminopimeloyl-D-alanyl-D-alanine synthetase (rxn13914_c), EC 6.3.2.10, 6.3.2.15
   Ala-Ala + UDP-N-acetylmuramoyl-L-alanyl-D-gamma-glutamyl-meso-2-6-diaminopimelate + ATP <-> UDP-N-acetylmuramoyl-L-alanyl-D-glutamyl-6-carboxy-L-lysyl-D-alanyl- D-alanine + ADP + Phosphate + H+  (cytosol)
   Genes: fne:FSDG_01760 or slac:SKTS_14590 or halk:CUU95_12670 or hmo:HM1_1592